One subsystem of 2702.524 (emmamglass/bacterialvaginosis_interactions), a genome-scale metabolic model of Gardnerella vaginalis: 3 reactions and 4 genes.
The model file names no subsystems; reactions are grouped by the subsystem or pathway that their identifiers have in BiGG, VMH, KEGG or MetaCyc, so a group may be only a fragment of its pathway.
The model names genes by KEGG entries, such as gvh:HMPREF9231_0868. These are probably homologs, not this organism's own genes.

- 1,2-Ethanediol + NAD ⇌ NADH + H+ + Glycolaldehyde in the cytosol. 1,2-Ethanediol:Nad+ Oxidoreductase (EC 1.1.1.77), encoded by gvh:HMPREF9231_0868.
- 2-Phosphoglycolate + H2O → Phosphate + Glycolate in the cytosol. Phosphoglycolate Phosphatase, Glyoxysomal (EC 3.1.3.18), encoded by gvh:HMPREF9231_0751 or cgy:CGLY_10085.
- H2O + 10-Formyltetrahydrofolate ⇌ Formate + Tetrahydrofolate + H+ in the cytosol. Formyltetrahydrofolate Hydrolase (EC 3.5.1.10), encoded by hae:halTADL_3051.

Subsystem: Glyoxylate and dicarboxylate metabolism